One subsystem of Path2Models BMID000000142585, a genome-scale metabolic model of Mycobacterium tuberculosis CTRI-2: 22 reactions and 15 genes.
The model assigns no subsystems; reactions are grouped by the KEGG pathway of their KEGG reaction, so a group may be only a fragment of its pathway. Arrows are two-way because the pipeline did not curate directions.

1. 5,10-methylenetetrahydrofolate,NADPH:dUMP C-methyltransferase, EC 2.1.1.148
   H(+) + (6R)-5,10-methylenetetrahydrofolate + dUMP + NADPH ⇌ dTMP + NADP(+) + (6S)-5,6,7,8-tetrahydrofolate  (intracellular)
   Genes: MTCTRI2_2807

2. 5,10-Methylenetetrahydrofolate:dUMP C-methyltransferase, EC 2.1.1.45
   (6R)-5,10-methylenetetrahydrofolate + dUMP ⇌ dTMP + dihydrofolate(2-)  (intracellular)
   Genes: MTCTRI2_2817

3. 5,6,7,8-tetrahydrofolate:NAD+ oxidoreductase, EC 1.5.1.3
   H(+) + NADH(2-) + dihydrofolate(2-) ⇌ (6S)-5,6,7,8-tetrahydrofolate + NAD(+)  (intracellular)
   Genes: MTCTRI2_2816

4. dihydrofolate:NAD+ oxidoreductase, EC 1.5.1.3
   H(+) + NADH(2-) + folate ⇌ dihydrofolate(2-) + NAD(+)  (intracellular)
   Genes: MTCTRI2_2816

5. 5,6,7,8-tetrahydrofolate:NADP+ oxidoreductase, EC 1.5.1.3
   H(+) + dihydrofolate(2-) + NADPH ⇌ NADP(+) + (6S)-5,6,7,8-tetrahydrofolate  (intracellular)
   Genes: MTCTRI2_2816

6. dihydrofolate:NADP+ oxidoreductase, EC 1.5.1.3
   H(+) + NADPH + folate ⇌ dihydrofolate(2-) + NADP(+)  (intracellular)
   Genes: MTCTRI2_2816

7. 5,10-methylenetetrahydrofolate:NADP+ oxidoreductase, EC 1.5.1.5
   (6R)-5,10-methylenetetrahydrofolate + NADP(+) ⇌ (6R)-5,10-methenyltetrahydrofolate + NADPH  (intracellular)
   Genes: MTCTRI2_3429

8. R04326, EC 2.1.2.2
   H2O + N(1)-(5-phospho-D-ribosyl)glycinamide(1-) + (6R)-5,10-methenyltetrahydrofolate ⇌ 2 H(+) + N(2)-formyl-N(1)-(5-phospho-D-ribosyl)glycinamide(2-) + (6S)-5,6,7,8-tetrahydrofolate  (intracellular)
   Genes: MTCTRI2_0392 or MTCTRI2_0979

9. 10-Formyltetrahydrofolate:5'-phosphoribosylglycinamide formyltransferase, EC 2.1.2.2
   H(+) + N(2)-formyl-N(1)-(5-phospho-D-ribosyl)glycinamide(2-) + (6S)-5,6,7,8-tetrahydrofolate ⇌ 10-formyltetrahydrofolate(2-) + N(1)-(5-phospho-D-ribosyl)glycinamide(1-)  (intracellular)
   Genes: MTCTRI2_0392 or MTCTRI2_0979 or MTCTRI2_0980

10. 10-Formyltetrahydrofolate:5'-phosphoribosyl-5-amino-4-imidazolecarboxamide formyltransferase, EC 2.1.2.3
   10-formyltetrahydrofolate(2-) + 5-amino-1-(5-phospho-D-ribosyl)imidazole-4-carboxamide(2-) ⇌ 5-formamido-1-(5-phospho-D-ribosyl)imidazole-4-carboxamide(2-) + (6S)-5,6,7,8-tetrahydrofolate  (intracellular)
   Genes: MTCTRI2_0980 or MTCTRI2_0392 or MTCTRI2_0979

11. 5,10-Methylenetetrahydrofolate:glycine hydroxymethyltransferase, EC 2.1.2.1
   (6R)-5,10-methylenetetrahydrofolate + H2O + glycine ⇌ L-serine + (6S)-5,6,7,8-tetrahydrofolate  (intracellular)
   Genes: MTCTRI2_0072 or MTCTRI2_1123 or MTCTRI2_2246

12. S-aminomethyldihydrolipoylprotein:(6S)-tetrahydrofolate aminomethyltransferase (ammonia-forming), EC 2.1.2.10
   NH4(+) + dihydrolipoylprotein + (6R)-5,10-methylenetetrahydrofolate ⇌ (6S)-5,6,7,8-tetrahydrofolate + S(8)-aminomethyldihydrolipoylprotein  (intracellular)
   Genes: MTCTRI2_2246 or MTCTRI2_0072 or MTCTRI2_1123

13. 5-Methyltetrahydrofolate:L-homocysteine S-methyltransferase, EC 2.1.1.13, 2.1.1.14
   L-methionine zwitterion + (6S)-5,6,7,8-tetrahydrofolate ⇌ homocysteine zwitterion + 5-methyltetrahydrofolate(2-)  (intracellular)
   Genes: MTCTRI2_2159 or MTCTRI2_1164 or MTCTRI2_2503

14. 10-Formyltetrahydrofolate amidohydrolase, EC 3.5.1.10
   H2O + 10-formyltetrahydrofolate(2-) ⇌ H(+) + formate + (6S)-5,6,7,8-tetrahydrofolate  (intracellular)
   Genes: MTCTRI2_3022

15. Formate:tetrahydrofolate ligase (ADP-forming), EC 3.5.4.9, 6.3.4.3
   ATP + formate + (6S)-5,6,7,8-tetrahydrofolate ⇌ 10-formyltetrahydrofolate(2-) + ADP + phosphate  (intracellular)
   Genes: MTCTRI2_0392 or MTCTRI2_0979 or MTCTRI2_0980

16. 5,10-Methenyltetrahydrofolate 5-hydrolase (decyclizing), EC 3.5.4.9, 6.3.4.3
   H2O + (6R)-5,10-methenyltetrahydrofolate ⇌ H(+) + 10-formyltetrahydrofolate(2-)  (intracellular)
   Genes: MTCTRI2_3429

17. 10-Formyltetrahydrofolate:L-methionyl-tRNA N-formyltransferase, EC 2.1.2.9
   (6S)-5,6,7,8-tetrahydrofolate + N-formylmethionyl-tRNA(fMet) ⇌ 10-formyltetrahydrofolate(2-) + Met-tRNA(Met)  (intracellular)
   Genes: MTCTRI2_1443

18. 5,6,7,8-tetrahydrofolate:NAD+ oxidoreductase, EC 1.5.1.3
   2 H(+) + 2 NADH(2-) + folate ⇌ (6S)-5,6,7,8-tetrahydrofolate + 2 NAD(+)  (intracellular)
   Genes: MTCTRI2_2816

19. 5,10-methylenetetrahydrofolate:NAD+ oxidoreductase, EC 1.5.1.15, 1.5.1.5
   (6R)-5,10-methylenetetrahydrofolate + NAD(+) ⇌ NADH(2-) + (6R)-5,10-methenyltetrahydrofolate  (intracellular)
   Genes: MTCTRI2_3429

20. S-Aminomethyldihydrolipoylprotein:(6S)-tetrahydrofolate aminomethyltransferase (ammonia-forming), EC 2.1.2.10
   H2O + (6R)-5,10-methenyltetrahydrofolate ⇌ H(+) + 5-Formyltetrahydrofolate  (intracellular)
   Genes: MTCTRI2_2246

21. 5,6,7,8-tetrahydrofolate:NADP+ oxidoreductase, EC 1.5.1.3
   2 H(+) + 2 NADPH + folate ⇌ 2 NADP(+) + (6S)-5,6,7,8-tetrahydrofolate  (intracellular)
   Genes: MTCTRI2_2816

22. 5,10-Methylenetetrahydrofolate:D-alanine 2-hydroxymethyltransferase, EC 2.1.2.7
   D-alanine zwitterion + (6R)-5,10-methylenetetrahydrofolate + H2O ⇌ 2-methylserine zwitterion + (6S)-5,6,7,8-tetrahydrofolate  (intracellular)
   Genes: MTCTRI2_0072 or MTCTRI2_1123 or MTCTRI2_2246

Genes: MTCTRI2_0392, MTCTRI2_0979, MTCTRI2_0980, MTCTRI2_2807, MTCTRI2_2817, MTCTRI2_0072, MTCTRI2_1123, MTCTRI2_2246, MTCTRI2_2159, MTCTRI2_1164, MTCTRI2_2503, MTCTRI2_3022, MTCTRI2_2816, MTCTRI2_3429, MTCTRI2_1443

Subsystem: One carbon pool by folate